Tyrosine metabolism in Helicobacter pylori Hp M4
Subsystem of AGORA2 Helicobacter pylori Hp M4, a genome-scale metabolic model of Helicobacter pylori Hp M4, version 2.01. It holds 6 reactions and 7 genes.
Reactions are grouped by the subsystem they have in other AGORA2 strains.

1. 3, 4-Dihydroxyphenylethyleneglycol:NAD+ Oxidoreductase (34DHOXPEGOX), EC 1.1.1.1
   3,4-Dihydroxymandelaldehyde + H+ + NADH <=> 3,4-Dihydroxyphenylethyleneglycol + NAD+  (cytoplasm)
   Genes: DV52_RS04320 or DV52_RS00555

2. Arogenate dehydrogenase (NAD+) (L_AROND), EC 1.3.1.43
   L-Arogenate + NAD+ <=> CO2 + NADH + L-tyrosine  (cytoplasm)
   Genes: 992120.3.1666_24.peg

3. Tyrosine Transaminase (TYRTA), EC 2.6.1.1, 2.6.1.5, 2.6.1.57, 2.6.1.9
   2-Oxoglutarate + L-tyrosine <=> 3-(4-hydroxyphenyl)pyruvate + L-glutamate  (cytoplasm)
   Genes: 992120.3.863_21.peg

4. prephenate dehydrogenase (PPND), EC 1.3.1.12
   NAD+ + Prephenate => 3-(4-hydroxyphenyl)pyruvate + CO2 + NADH  (cytoplasm)
   Genes: 992120.3.1666_24.peg

5. PrephenateNADP+ oxidoreductase(decarboxylating) (PPND2), EC 1.3.1.13
   NADP+ + Prephenate => 3-(4-hydroxyphenyl)pyruvate + CO2 + NADPH  (cytoplasm)
   Genes: DV52_RS07955 or WP_000643513.1

6. ATP:[protein]-L-tyrosine O-phosphotransferase (receptor-type) (PTPT)
   ATP + H+ + Protein tyrosine <=> Protein Tyrosine Phosphate + ADP  (cytoplasm)
   Genes: WP_001168635.1

Genes: DV52_RS04320, DV52_RS00555, 992120.3.1666_24.peg, DV52_RS07955, WP_000643513.1, WP_001168635.1, 992120.3.863_21.peg